Cardiolipin Biosynthesis CL(14:0/18:1(9Z)/22:5(4Z,7Z,10Z,13Z,16Z)/16:1(9Z)) (SMP0200985)

Organism: Homo sapiens
Category: Metabolic

Summary:
Cardiolipin (CL) is an important component of the inner mitochondrial membrane where it constitutes about 20% of the total lipid composition. It is essential for the optimal function of numerous enzymes that are involved in mitochondrial energy metabolism (Wikipedia). Cardiolipin biosynthesis occurs mainly in the mitochondria, but there also exists an alternative synthesis route for CDP-diacylglycerol that takes place in the endoplasmic reticulum. This second route may supplement this pathway. All membrane-localized enzymes are coloured dark green in the image. First, dihydroxyacetone phosphate (or glycerone phosphate) from glycolysis is used by the cytosolic enzyme glycerol-3-phosphate dehydrogenase [NAD(+)] to synthesize sn-glycerol 3-phosphate. Second, the mitochondrial outer membrane enzyme glycerol-3-phosphate acyltransferase esterifies an acyl-group to the sn-1 position of sn-glycerol 3-phosphate to form 1-acyl-sn-glycerol 3-phosphate (lysophosphatidic acid or LPA). Third, the enzyme 1-acyl-sn-glycerol-3-phosphate acyltransferase converts LPA into phosphatidic acid (PA or 1,2-diacyl-sn-glycerol 3-phosphate) by esterifying an acyl-group to the sn-2 position of the glycerol backbone. PA is then transferred to the inner mitochondrial membrane to continue cardiolipin synthesis. Fourth, magnesium-dependent phosphatidate cytidylyltransferase catalyzes the conversion of PA into CDP-diacylglycerol. Fifth, CDP-diacylglycerol--glycerol-3-phosphate 3-phosphatidyltransferase synthesizes phosphatidylglycerophosphate (PGP). Sixth, phosphatidylglycerophosphatase and protein-tyrosine phosphatase dephosphorylates PGP to form phosphatidylglycerol (PG). Last, cardiolipin synthase catalyzes the synthesis of cardiolipin by transferring a phosphatidyl group from a second CDP-diacylglycerol to PG. It requires a divalent metal cation cofactor.

Reactions among these elements:
1. Dihydroxyacetone phosphate + NADH => Glycerol 3-phosphate + NAD; enzyme: Glycerol-3-phosphate dehydrogenase [NAD(+)], cytoplasmic (GPD1)
2. CDP-DG(14:0/18:1(9Z)) + Glycerol 3-phosphate => PGP(14:0/18:1(9Z)) + Cytidine monophosphate; enzyme: CDP-diacylglycerol--glycerol-3-phosphate 3-phosphatidyltransferase, mitochondrial
3. Tetradecanoyl-CoA  + Glycerol 3-phosphate => Coenzyme A + LysoPA(14:0/0:0); enzyme: Glycerol-3-phosphate acyltransferase (GPAM), glycerol-3-phosphate acyltransferase
4. LysoPA(14:0/0:0) + Oleoyl-CoA => Coenzyme A + PA(14:0/18:1(9Z)); enzyme: 1-Acyl-sn-glycerol-3-phosphate acyltransferase epsilon

Proteins:
Glycerol-3-phosphate dehydrogenase [NAD(+)], cytoplasmic (GPD1, P21695); 1-Acyl-sn-glycerol-3-phosphate acyltransferase epsilon (AGPAT5, Q9NUQ2); Phosphatidate cytidylyltransferase 2 (CDS2, O95674); CDP-diacylglycerol--glycerol-3-phosphate 3-phosphatidyltransferase, mitochondrial (PGS1, Q32NB8); Phosphatidylglycerophosphatase and protein-tyrosine phosphatase 1 (PTPMT1, Q8WUK0); Cardiolipin synthase (CRLS1, Q9UJA2)

Metabolites:
CDP-DG(14:0/18:1(9Z)); CDP-DG(22:5(4Z,7Z,10Z,13Z,16Z)/16:1(9Z)); Cytidine monophosphate; Cytidine triphosphate; Dihydroxyacetone phosphate; Glycerol 3-phosphate; LysoPA(14:0/0:0); NAD; NADH; Oleoyl-CoA; PA(14:0/18:1(9Z)); PG(16:0/16:0); PGP(14:0/18:1(9Z)); Tetradecanoyl-CoA 

References:
PMID 16678169, PMID 21173190, PMID 22409430, PMID 18238778, PMID 24549054, PMID 7772607, PMID 14702039, PMID 17974005